Gut microbiome atlas model msp_0054, a genome-scale metabolic model of Bacteroides nordii (metagenomic species pangenome msp_0054): subsystems with one or two reactions
The model file names no subsystems; reactions are grouped by the subsystem or pathway that their identifiers have in BiGG, VMH, KEGG or MetaCyc, so a group may be only a fragment of its pathway.

(aminomethyl)phosphonate degradation
1. Pyrophosphate phosphohydrolase (rxn00001), EC 3.6.1.1
   H2O + PPi => 2 Phosphate + 2 H+  (cytosol)

nylon-6 oligomer degradation
1. N-(6-Aminohexanoyl)-6-aminohexanoate amidohydrolase (rxn00044), EC 3.5.1.46
   H2O + N-(6-Aminohexanoyl)-6-aminohexanoate <=> 2 Epsilcapramine  (cytosol)

pyruvate fermentation to acetate and lactate I
1. pyruvate:NAD+ 2-oxidoreductase (CoA-acetylating) (rxn00154), EC 1.2.4.1, 1.8.1.4, 2.3.1.12, 1.2.1.51
   NAD + CoA + Pyruvate => NADH + CO2 + Acetyl-CoA  (cytosol)

superoxide radicals degradation
1. Superoxide:superoxide oxidoreductase (rxn00206), EC 1.15.1.1
   2 O2- => O2 + H2O2  (cytosol)

glucose and glucose-1-phosphate degradation
1. D-Glucose-1-phosphate phosphohydrolase (rxn00221), EC 3.1.3.10
   H2O + Glucose-1-phosphate => Phosphate + D-Glucose + H+  (cytosol)

Carbon fixation pathways in prokaryotes
1. (3S)-Citryl-CoA oxaloacetate-lyase (rxn00259), EC 4.1.3.34
   Acetyl-CoA + Oxaloacetate => (3S)-Citryl-CoA  (cytosol)

D-Alanine metabolism
1. L-Alanine racemase (rxn00283), EC 5.1.1.1
   L-Alanine <=> D-Alanine  (cytosol)
2. D-AlanineD-Alanine ligase (ADP-forming) (rxn00851), EC 6.3.2.4
   ATP + 2 D-Alanine => ADP + Phosphate + H+ + Ala-Ala  (cytosol)

superpathway of chorismate metabolism
1. GTP 7,8-8,9-dihydrolase (rxn00299), EC 3.5.4.16
   H2O + GTP => Formate + H+ + 7,8-Dihydroneopterin 3'-triphosphate  (cytosol)
2. ATP:2,3-dihydroxybenzoate adenylyltransferase (rxn01093), EC 2.7.7.58, 6.3.2.-
   ATP + H+ + 2,3-Dihydroxybenzoate <=> PPi + (2,3-Dihydroxybenzoyl)adenylate  (cytosol)

S-methyl-5-thio-alpha-D-ribose 1-phosphate degradation II
1. O-Acetyl-L-homoserine acetate-lyase (adding methanethiol) (rxn00453), EC 2.5.1.49, 4.2.99.10
   MTTL + O-Acetyl-L-homoserine => Acetate + L-Methionine + H+  (cytosol)

pentose phosphate pathway (oxidative branch) I
1. D-Glucose-6-phosphate:NADP+ 1-oxoreductase (rxn00604), EC 1.1.1.49
   NADP + D-glucose-6-phosphate <=> NADPH + H+ + 6-phospho-D-glucono-1-5-lactone  (cytosol)

sorbitol biosynthesis II
1. D-Glucose:D-fructose oxidoreductase (rxn00633), EC 1.1.99.28
   D-Glucose + D-Fructose => Gluconolactone + Sorbitol  (cytosol)

beta-alanine biosynthesis II
1. Propanoate:CoA ligase (AMP-forming) (rxn00674), EC 6.2.1.17, 6.2.1.1
   ATP + CoA + H+ + Propionate => PPi + AMP + Propionyl-CoA  (cytosol)

glycerol degradation V
1. Phosphoenolpyruvate:glycerone phosphotransferase (rxn00745), EC 2.7.1.121
   Phosphoenolpyruvate + Glycerone => Pyruvate + Glycerone-phosphate  (cytosol)

choline-O-sulfate degradation
1. Choline sulfate sulfohydrolase (rxn00756), EC 3.1.6.6
   H2O + Choline sulfate => Sulfate + H+ + Choline  (cytosol)

Carbon fixation in photosynthetic organisms
1. D-Fructose 6-phosphate:D-glyceraldehyde-3-phosphate glycolaldehyde (rxn00785), EC 2.2.1.1
   D-fructose-6-phosphate + Glyceraldehyde3-phosphate <=> D-Xylulose5-phosphate + D-Erythrose4-phosphate  (cytosol)
2. Sedoheptulose 1,7-bisphosphate D-glyceraldehyde-3-phosphate-lyase (rxn01334), EC 4.1.2.13
   Sedoheptulose 1,7-bisphosphate <=> Glycerone-phosphate + D-Erythrose4-phosphate  (cytosol)

Synthesis and degradation of ketone bodies
1. (R)-3-Hydroxybutanoate:NAD+ oxidoreductase (rxn00992), EC 1.1.1.30
   NAD + (R)-3-Hydroxybutanoate <=> NADH + H+ + Acetoacetate  (cytosol)
2. (S)-3-Hydroxy-3-methylglutaryl-CoA acetoacetyl-CoA-lyase (rxn01454), EC 2.3.3.10, 4.1.3.5
   H2O + Acetyl-CoA + Acetoacetyl-CoA => CoA + H+ + HMG-CoA  (cytosol)

superpathway of (Kdo)2-lipid A biosynthesis
1. D-Arabinose-5-phosphate ketol-isomerase (rxn01117), EC 5.3.1.13
   D-Arabinose5-phosphate <=> D-Ribulose5-phosphate  (cytosol)

succinoglycan biosynthesis
1. UDP galactose:undecaprenyl-phosphate galactose phosphotransferase (rxn01119), EC 2.7.8.6
   UDP-galactose + Undecaprenylphosphate <=> UMP + alpha-D-Galactosyl-diphosphoundecaprenol  (cytosol)

D-arabinose degradation II
1. D-Arabinose ketol-isomerase (rxn01152), EC 5.3.1.3
   D-Arabinose <=> D-Ribulose  (cytosol)

L-idonate degradation
1. D-Gluconate:NAD+ 5-oxidoreductase (rxn01276), EC 1.1.1.69
   NADH + H+ + 5-Dehydrogluconate => NAD + GLCN  (cytosol)
2. D-Gluconate:NADP+ 5-oxidoreductase (rxn01278), EC 1.1.1.69
   NADPH + H+ + 5-Dehydrogluconate => NADP + GLCN  (cytosol)

sedoheptulose bisphosphate bypass
1. ATP:Sedoheptulose 7-phosphate 1-phosphotransferase (rxn01343), EC 2.7.1.11
   ATP + Sedoheptulose7-phosphate => ADP + Sedoheptulose 1,7-bisphosphate  (cytosol)

homospermidine biosynthesis
1. Spermidine:putrescine 4-aminobutyltransferase (rxn01405), EC 2.5.1.45, 2.5.1.44
   Putrescine + Spermidine <=> 1,3-Propanediamine + Homospermidine  (cytosol)

L-lysine biosynthesis I
1. L-Aspartate-4-semialdehyde hydro-lyase (adding pyruvate and (rxn01644), EC 4.2.1.52
   Pyruvate + L-Aspartate4-semialdehyde => 2 H2O + H+ + Dihydrodipicolinate  (cytosol)

C5-Branched dibasic acid metabolism
1. Itaconate:CoA ligase (ADP-forming) (rxn01731), EC 6.2.1.5
   ATP + CoA + Itaconate <=> ADP + Phosphate + Itaconyl-CoA  (cytosol)

glycocholate metabolism (bacteria)
1. 3alpha,7alpha,12alpha-Trihydroxy-5beta-cholanate:NAD+ (rxn02012), EC 1.1.1.159
   NADH + H+ + 3alpha,12alpha-Dihydroxy-7-oxo-5beta-cholanate => NAD + Cholate  (cytosol)

phenylmercury acetate degradation
1. Hg:NADP+ oxidoreductase (rxn02021), EC 1.16.1.1
   NADP + Hg => NADPH + H+ + Hg2+  (cytosol)

Penicillin and cephalosporin biosynthesis
1. Cephalosporin-C acetylhdrolase (rxn02196), EC 3.1.1.41
   H2O + Cephalosporin C => Acetate + H+ + Deacetylcephalosporin C  (cytosol)
2. Penicillin hydrolase (rxn07099), EC 3.5.2.6
   H2O + Penam => H+ + Penicilloic acid  (cytosol)

methylglyoxal degradation VI
1. (R)-Propane-1,2-diol:NAD+ oxidoreductase (rxn02209), EC 1.1.1.77
   NADH + H+ + D-Lactaldehyde => NAD + (R)-1,2-Propanediol  (cytosol)

superpathway of seleno-compound metabolism
1. O3-Acetyl-L-serine acetate-lyase (adding hydrogen sulfide) (rxn02571), EC 2.5.1.47
   O-Acetyl-L-serine + Selenide <=> Acetate + H+ + Selenocysteine  (cytosol)

D-Arginine and D-ornithine metabolism
1. D-threo-2,4-diaminopentanoate:NADP+ oxidoreductase(phosphorylating) (rxn02931), EC 1.2.1.12, 1.4.1.12
   H2O + NADP + 2,4-Diaminopentanoate <=> NADPH + NH3 + H+ + 2-Amino-4-oxopentanoate  (cytosol)

enterobacterial common antigen biosynthesis
1. dTDP-4-amino-4,6-dideoxy-D-galactose:2-oxoglutarate aminotransferase (rxn03066), EC 2.6.1.59, 2.6.1.33
   2-Oxoglutarate + dTDP-4-amino-4,6-dideoxy-D-galactose => L-Glutamate + dTDP-4-oxo-6-deoxy-D-glucose  (cytosol)
2. UDP-N-acetylglucosamine:undecaprenylphosphate N-acetylglucosamine -1-phosphate transferase (rxn08040), EC 2.7.8.33
   UDP-N-acetylglucosamine + Undecaprenylphosphate <=> UMP + Undecaprenyl diphospho N-acetyl-glucosamine  (cytosol)

lactose degradation II
1. 3-Ketolactose galactohydrolase (rxn03273), EC 3.2.1.23
   H2O + 3-Ketolactose => beta-D-Glucose + 3-Keto-beta-D-galactose  (cytosol)

Phenylpropanoid biosynthesis
1. beta-D-Glucosyl-2-coumarinate glucohydrolase (rxn03402), EC 3.2.1.21
   H2O + beta-D-Glucosyl-2-coumarinate => D-Glucose + 2-Coumarinate  (cytosol)
2. S-adenosyl-L-methionine:caffeoyl-CoA 3-O-methyltransferase (rxn04432), EC 2.1.1.104
   S-Adenosyl-L-methionine + 5-Hydroxyferuloyl-CoA <=> S-Adenosyl-homocysteine + H+ + Sinapoyl-CoA  (cytosol)

Polycyclic aromatic hydrocarbon degradation
1. cis-4,5-dihydroxycyclohexa-1(6),2-diene-1,2-dicarboxylate:NAD+ (rxn03587), EC 1.3.1.64
   NAD + Phthalate-4,5-cis-dihydrodiol => NADH + H+ + 4,5-Dihydroxyphthalate  (cytosol)

N-methyl-Δ1-pyrrolinium cation biosynthesis
1. rxn03639, EC 1.4.3.6, 1.4.3.21
   H2O + O2 + N-Methylputrescine => NH3 + H2O2 + 4-Methylaminobutanal  (cytosol)

Styrene degradation
1. 2-Hydroxy-6-oxoocta-2,4,7-trienoate formylhydrolase (rxn03663), EC 3.7.1.9
   H2O + 2-Hydroxy-6-oxoocta-2,4,7-trienoate => H+ + Acrylate + Oxopent-4-enoate  (cytosol)
2. phenylacetonitrile aminohydrolase (rxn07645), EC 3.5.5.1
   NH3 + PACT => 2 H2O + H+ + Benzyl cyanide  (cytosol)

Ethylbenzene degradation
1. 2-Hydroxy-6-oxo-octa-2,4-dienoate acylhydrolase (rxn03667), EC 3.7.1.-
   H2O + 2-Hydroxy-6-oxo-octa-2,4-dienoate => H+ + Propionate + Oxopent-4-enoate  (cytosol)
2. rxn03796, EC 2.3.1.16, 2.3.1.-
   CoA + Benzoyl acetyl-CoA => Acetyl-CoA + Benzoyl-CoA  (cytosol)

poly(ribitol phosphate) wall teichoic acid biosynthesis I (B. subtilis)
1. UDP-N-acetyl-D-mannosamine:N-acetyl-beta-D- (rxn03852), EC 2.4.1.187
   UDP-N-acetyl-D-mannosamine + Undecaprenyl diphospho N-acetyl-glucosamine <=> UDP + N-Acetyl-beta-D-mannosaminyl-1,4-N-acetyl-D- glucosaminyldiphosphoundecaprenol  (cytosol)

Toluene degradation
1. (3S)-3-Hydroxyacyl-CoA:NAD+ oxidoreductase (rxn03860), EC 1.1.1.35
   NADH + H+ + Benzoylsuccinyl-CoA => NAD + (Hydroxymethylphenyl)succinyl-CoA  (cytosol)

acetyl-CoA fermentation to butanoate II
1. (S)-3-Hydroxybutanoyl-CoA:NADP+ oxidoreductase (rxn03861), EC 1.1.1.157
   NADPH + H+ + Acetoacetyl-CoA => NADP + 3-Hydroxybutanoyl-CoA  (cytosol)

Butirosin and neomycin biosynthesis
1. FMNH2:NAD+ oxidoreductase (rxn03974), EC 1.5.1.29
   NADH + FMN + H+ => NAD + FMNH2  (cytosol)
2. FMNH2:NADP+ oxidoreductase (rxn03975), EC 1.5.1.29
   NADPH + FMN + H+ => NADP + FMNH2  (cytosol)

Caprolactam degradation
1. N-cyclohexylformamide hydro-lyase (rxn04023), EC 4.2.1.103
   H+ + N-Cyclohexylformamide <=> H2O + Cyclohexyl isocyanide  (cytosol)
2. dicarboxylate acyl-coa dehydrogenase (c6:0) (rxn04752), EC 1.3.99.-
   FADH2 + 5-Carboxy-2-pentenoyl-CoA => FAD + Adipyl-CoA  (cytosol)

Xylene degradation
1. 2-Hydroxy-5-methyl-cis,cis-muconic-semialdehyde formylhydrolase (rxn04096), EC 3.7.1.9
   H2O + 2-Hydroxy-5-methyl-cis,cis-muconic semialdehyde => Formate + H+ + 2-Hydroxy-cis-hex-2,4-dienoate  (cytosol)

Isoflavonoid biosynthesis
1. vestitone:NADP+ oxidoreductase (rxn04417), EC 1.3.1.45
   NADPH + H+ + 2'-Hydroformononetin <=> NADP + Vestitone  (cytosol)

Biosynthesis of ansamycins
1. sedoheptulose-7-phosphate:D-glyceraldehyde-3-phosphate (rxn04443), EC 2.2.1.1
   ribose-5-phosphate + Aminofructose 6-phosphate => Sedoheptulose7-phosphate + Iminoerythrose 4-phosphate  (cytosol)

Biosynthesis of vancomycin group antibiotics
1. rxn04480
   H+ + Pyridoxamine phosphate + dTDP 1-ester with (6R)-5,6-dihydro-4-hydroxy-6-methyl-5-oxo-2H-pyran <=> Pyridoxal phosphate + dTDP-3-amino-2,3,6-trideoxy-D-threo-hexopyranos-4-ulose  (cytosol)

Naphthalene degradation
1. alcohol:NAD+ oxidoreductase (rxn04726), EC 1.1.1.1
   NADH + H+ + 1-Naphthaldehyde => NAD + 1-Naphthalenemethanol  (cytosol)
2. alcohol:NAD+ oxidoreductase (rxn04736), EC 1.1.1.1
   NADH + H+ + 2-Naphthaldehyde => NAD + (2-Naphthyl)methanol  (cytosol)

Metabolism of xenobiotics by cytochrome P450
1. 1,2-Dihydronaphthalene-1,2-diol dehydrogenase (rxn04822), EC 1.3.1.20
   NADP + 1,2-Dihydronaphthalene-1,2-diol => NADPH + H+ + 1,2-Naphthalenediol  (cytosol)

Arachidonic acid metabolism
1. Glutathione: 5-HPETE oxidoreductase (rxn04840), EC 1.11.1.9
   2 GSH + 5(S)-HPETE => H2O + Oxidized glutathione + 5-HETE  (cytosol)
2. Glutathione: 15-HPETE oxidoreductase (rxn04841), EC 1.11.1.9
   2 GSH + 15(S)-HPETE => H2O + Oxidized glutathione + 15(S)-HETE  (cytosol)

colanic acid building blocks biosynthesis
1. rxn04865, EC 1.1.1.271
   GDP-4-dehydro-D-rhamnose <=> GDP-4-keto-6-L-deoxygalactose  (cytosol)

glycine betaine biosynthesis IV (from glycine)
1. S-adenosyl-L-methionine:sarcosine N-methyltransferase (rxn05010), EC 2.1.1.156, 2.1.1.157
   S-Adenosyl-L-methionine + Sarcosine => S-Adenosyl-homocysteine + H+ + Dimethylglycine  (cytosol)
2. S-adenosyl-L-methionine:N,N-dimethylglycine N-methyltransferase (rxn05011), EC 2.1.1.157
   S-Adenosyl-homocysteine + H+ + BET => S-Adenosyl-L-methionine + Dimethylglycine  (cytosol)

tetrahydropteridine recycling
1. 5,6,7,8-tetrahydropteridine:NADH+ oxidoreductase (rxn05087), EC 1.5.1.34
   NAD + Tetrahydropteridine => NADH + H+ + Dihydropteridine  (cytosol)
2. 5,6,7,8-tetrahydropteridine:NADPH+ oxidoreductase (rxn05088), EC 1.5.1.34
   NADP + Tetrahydropteridine => NADPH + H+ + Dihydropteridine  (cytosol)

long-chain fatty acid activation
1. fatty-acid--CoA ligase (tetradecanoate) (rxn05736), EC 6.2.1.3
   ATP + CoA + H+ + Myristic acid => PPi + AMP + Myristoyl-CoA  (cytosol)

N-Glycan biosynthesis
1. GDPmannose:dolichyl-phosphate O-beta-D-mannosyltransferase (rxn05918), EC 2.4.1.83
   GDP-mannose + Dolichyl phosphate <=> GDP + Dolichyl phosphate D-mannose  (cytosol)

Ether lipid metabolism
1. Acetyl-CoA:1-alkyl-sn-glycero-3-phosphate 2-O-acetyltransferase (rxn06664), EC 2.3.1.51
   Acyl-CoA + 1-Alkyl-sn-glycero-3-phosphate => CoA + 2-Acyl-1-alkyl-sn-glycero-3-phosphate  (cytosol)

Glycosphingolipid biosynthesis - ganglio series
1. N-Acetyl-D-galactosaminyl-(N-acetylneuraminyl)-D-galactosyl-D- (rxn06737), EC 3.2.1.52
   H2O + GM2 => N-Acetyl-D-chondrosamine + GM3  (cytosol)

UREA CYCLE
1. rxn07456, EC 6.3.5.5
   2 ATP + NH3 + H2CO3 => 2 ADP + Phosphate + H+ + Carbamoylphosphate  (cytosol)

vancomycin resistance I
1. D-Ala-D-Ala dipeptidase (rxn07466), EC 3.4.13.22, 3.4.17.14
   H2O + Ala-Ala <=> 2 D-Alanine  (cytosol)

polymyxin resistance
1. rxn07477, EC 3.5.1.-
   H2O + Undecaprenyl phosphate alpha-L-Ara4FN <=> Formate + Undecaprenyl phosphate alpha-L-Ara4N  (cytosol)

Biosynthesis of unsaturated fatty acids
1. rxn07573, EC 1.1.1.-
   NADPH + H+ + 3-Oxostearoyl-CoA => NADP + 3-Hydroxystearoyl-CoA  (cytosol)

Geraniol degradation
1. 7-methyl-3-oxo-6-octenoyl-CoA:acetyl-CoA C-acyltransferase (rxn07880), EC 2.3.1.16
   CoA + 7-Methyl-3-oxo-6-octenoyl-CoA => Acetyl-CoA + 5-Methylhex-4-enoyl-CoA  (cytosol)
2. 3-methylcrotonyl-CoA:acetyl-CoA C-acyltransferase (rxn07884), EC 2.3.1.16
   CoA + 5-Methyl-3-oxo-4-hexenoyl-CoA => Acetyl-CoA + Dimethylacryloyl-CoA  (cytosol)

superpathway of cytosolic glycolysis (plants), pyruvate dehydrogenase and TCA cycle
1. 2-Oxogluterate dehydrogenase (rxn08094), EC 1.2.4.2, 1.8.1.4, 2.3.1.61
   NAD + CoA + 2-Oxoglutarate => NADH + CO2 + Succinyl-CoA  (cytosol)

superpathway of fatty acid biosynthesis II (plant)
1. enoyl-[acyl-carrier-protein] reductase (NADH) (n-C16:0) (rxn08392), EC 1.3.1.9
   NADH + H+ + (2E)-Hexadecenoyl-[acp] => NAD + Palmitoyl-ACP  (cytosol)
2. fatty-acyl-ACP hydrolase (rxn08436), EC 3.1.2.14
   H2O + Palmitoyl-ACP => H+ + Palmitate + ACP  (cytosol)

palmitate biosynthesis I (animals and fungi)
1. enoyl-[acyl-carrier-protein] reductase (NADPH) (n-C16:0) (rxn08393), EC 1.3.1.10
   NADPH + H+ + (2E)-Hexadecenoyl-[acp] => NADP + Palmitoyl-ACP  (cytosol)

superpathway of branched chain amino acid biosynthesis
1. ketol-acid reductoisomerase (2-Acetolactate) (rxn08764), EC 1.1.1.86
   NADPH + H+ + 2-Aceto-2-hydroxybutanoate => NADP + 2,3-Dihydroxy-3-methylvalerate  (cytosol)

spermine and spermidine degradation I
1. Spermidine acetyltransferase (rxn09264), EC 2.3.1.57
   Acetyl-CoA + Spermidine => CoA + H+ + N1-Acetylspermidine  (cytosol)

superpathway of phospholipid biosynthesis I (bacteria)
1. stearoyl-glycerol-3-phosphate O-acyltransferase (rxn10204), EC 2.3.1.15
   Glycerol-3-phosphate + strcoa => CoA + 1-octadecanoyl-sn-glycerol 3-phosphate  (cytosol)

Flavone and flavonol biosynthesis
1. beta-D-glucuronoside glucuronosohydrolase (rxn11513), EC 3.2.1.31
   H2O + Luteolin 7-O-[beta-D-glucuronosyl-(1->2)-beta-D-glucuronide]-4'-O-beta-D- glucuronide => Glucuronate + Luteolin 7-O-beta-D-diglucuronide  (cytosol)

1,5-anhydrofructose degradation
1. 1,5-anhydro-D-mannitol:NADP+ oxidoreductase (rxn11728), EC 1.1.1.292
   NADPH + H+ + 1,5-Anhydro-D-fructose => NADP + 1,5-Anhydro-D-mannitol  (cytosol)

sulfide oxidation III (persulfide dioxygenase)
1. S-sulfanylglutathione:oxygen oxidoreductase (rxn14050), EC 1.13.11.18
   H2O + O2 + S-Sulfanylglutathione => GSH + Sulfite  (cytosol)

ketogluconate metabolism
1. 2-dehydro-L-idonate:NADP+ 5-oxidoreductase (rxn14063), EC 1.1.1.274
   NADP + L-Sorbosonate <=> NADPH + H+ + 2,5-diketo-D-gluconate  (cytosol)

ATP biosynthesis
1. ATP synthase (four protons for one ATP) (periplasm) (rxn08173), EC 3.6.3.14, 7.1.2.2
   ADP [cytosol] + Phosphate [cytosol] + 4 H+ [extracellularC] => H2O [cytosol] + ATP [cytosol] + 3 H+ [cytosol]

L-leucine degradation I
1. 4-Methyl-2-oxopentanoate:NAD+ oxidoreductase (rxn01207_1), EC 1.2.1.25
   ADP + Phosphate + Isovaleryl-CoA => ATP + CoA + Isovaleric acid  (cytosol)